Orth2011_E.coli_MetabolicNetwork (findCP/findCPcli): Pentose Phosphate Pathway
Organism: Escherichia coli str. K-12 substr. MG1655
12 reactions and 7 genes.

1. glucose 6-phosphate dehydrogenase (G6PDH2r), EC 1.1.1.363, 1.1.1.49
   D-Glucose 6-phosphate + NADP+ -> 6-phospho-D-glucono-1,5-lactone + H+ + NADPH  (cytoplasm)
   Genes: zwf [b1852]

2. 6-phosphogluconolactonase (PGL), EC 3.1.1.31
   6-phospho-D-glucono-1,5-lactone + H2O -> 6-Phospho-D-gluconate + H+  (cytoplasm)
   Genes: pgl [b0767]

3. 6-phosphogluconate dehydratase (EDD), EC 4.2.1.12
   6-Phospho-D-gluconate -> 2-Dehydro-3-deoxy-D-gluconate 6-phosphate + H2O  (cytoplasm)
   Genes: edd [b1851] Closed in the default model.

4. 2-dehydro-3-deoxy-phosphogluconate aldolase (EDA), EC 4.1.2.14, 4.1.2.55
   2-Dehydro-3-deoxy-D-gluconate 6-phosphate -> Glyceraldehyde 3-phosphate + Pyruvate  (cytoplasm)
   Genes: eda [b1850]

5. transaldolase (TALA), EC 2.2.1.2
   Glyceraldehyde 3-phosphate + Sedoheptulose 7-phosphate <-> D-Erythrose 4-phosphate + D-Fructose 6-phosphate  (cytoplasm)

6. transketolase (TKT2), EC 2.2.1.1
   D-Erythrose 4-phosphate + D-Xylulose 5-phosphate -> D-Fructose 6-phosphate + Glyceraldehyde 3-phosphate  (cytoplasm)

7. phosphogluconate dehydrogenase (GND), EC 1.1.1.351, 1.1.1.44
   6-Phospho-D-gluconate + NADP+ -> CO2 + NADPH + D-Ribulose 5-phosphate  (cytoplasm)
   Genes: gnd [b2029]

8. ribulose 5-phosphate 3-epimerase (RPE), EC 5.1.3.1
   D-Ribulose 5-phosphate -> D-Xylulose 5-phosphate  (cytoplasm)

9. transketolase (TKT1), EC 2.2.1.1
   alpha-D-Ribose 5-phosphate + D-Xylulose 5-phosphate -> Glyceraldehyde 3-phosphate + Sedoheptulose 7-phosphate  (cytoplasm)

10. phosphofructokinase (s7p) (PFK_3), EC 2.7.1, 2.7.1.11
   ATP + Sedoheptulose 7-phosphate -> ADP + H+ + Sedoheptulose 1,7-bisphosphate  (cytoplasm)
   Genes: pfkA [b3916]

11. Sedoheptulose 1,7-bisphosphate D-glyceraldehyde-3-phosphate-lyase (FBA3), EC 4.1.2, 4.1.2.13
   Sedoheptulose 1,7-bisphosphate -> Dihydroxyacetone phosphate + D-Erythrose 4-phosphate  (cytoplasm)
   Genes: fbaA [b2925]

12. ribose-5-phosphate isomerase (RPI), EC 5.3.1.6
   D-Ribulose 5-phosphate -> alpha-D-Ribose 5-phosphate  (cytoplasm)

Genes: eda, edd, fbaA, zwf, gnd, pfkA, pgl